Inositol phosphate metabolism - Corynebacterium pseudotuberculosis 267
KEGG pathway cor00562
Organism: Corynebacterium pseudotuberculosis 267 (Prokaryotes > Bacteria > Actinomycetota > Corynebacterium)
Genes are placed on KEGG's reference pathway by orthology. The organism may not use every step.
Class: Metabolism > Carbohydrate metabolism

[Reactions]
- 1D-myo-Inositol 3-phosphate => myo-Inositol. 1D-myo-Inositol 3-phosphate + H2O <=> myo-Inositol + Orthophosphate (R01187, EC 3.1.3.25). Catalysed by myo-inositol-1(or 4)-monophosphatase: suhB (Cp267_1261), impA (Cp267_1410).
- Inositol 1-phosphate => myo-Inositol. Inositol 1-phosphate + H2O <=> myo-Inositol + Orthophosphate (R01185, EC 3.1.3.25). Catalysed by myo-inositol-1(or 4)-monophosphatase: suhB, impA.
- Glycerone phosphate => D-Glyceraldehyde 3-phosphate. D-Glyceraldehyde 3-phosphate <=> Glycerone phosphate (R01015, EC 5.3.1.1). Catalysed by triosephosphate isomerase (TIM): tpiA (Cp267_1156).
- 1D-myo-Inositol 3-phosphate => 1-Phosphatidyl-1D-myo-inositol 3-phosphate. 1D-myo-Inositol 3-phosphate + CDP-diacylglycerol <=> 1-Phosphatidyl-1D-myo-inositol 3-phosphate + CMP (R13328, EC 2.7.8.-). Catalysed by phosphatidylinositol phosphate synthase: pgsA (Cp267_1239).
- myo-Inositol 4-phosphate => myo-Inositol. myo-Inositol 4-phosphate + H2O <=> myo-Inositol + Orthophosphate (R01186, EC 3.1.3.25). Catalysed by myo-inositol-1(or 4)-monophosphatase: suhB, impA.
- D-Glucose 6-phosphate <=> 1D-myo-Inositol 3-phosphate (R07324, EC 5.5.1.4). Catalysed by myo-inositol-1-phosphate synthase: ino1 (Cp267_0075).
